One subsystem of l_rhamnosus_GG (BioSystemsUM/lab_models), a genome-scale metabolic model of an organism or community that the file does not name: 6 reactions and 6 genes.
The model file names no subsystems; reactions are grouped by the subsystem or pathway that their identifiers have in BiGG, VMH, KEGG or MetaCyc, so a group may be only a fragment of its pathway.

- Guanosine 3 phosphate + H2O -> Guanosine + Phosphate in the cytoplasm. 3  nucleotidase  guanosine 3  phosphate (EC 3.1.3.6), encoded by LG02376 [LGG_02376] or LG01370 [LGG_01370].
- 3 UMP + H2O -> Phosphate + Uridine in the cytoplasm. 3  nucleotidase  3  UMP (EC 3.1.3.6), encoded by LG02376 [LGG_02376] or LG01370 [LGG_01370].
- ATP + N2-Formyl-N1-(5-phospho-D-ribosyl)glycinamide + L-Glutamine + H2O <-> ADP + 2-(Formamido)-N1-(5-phospho-D-ribosyl)acetamidine + L-Glutamate + 2 H+ + Phosphate in the cytoplasm. Phosphoribosylformylglycinamidine synthase (EC 6.3.5.3), encoded by LG01809 [LGG_01809] and LG01811 [LGG_01811] and LG01810 [LGG_01810].
- ATP + 2-(Formamido)-N1-(5-phospho-D-ribosyl)acetamidine -> ADP + 5-amino-1-(5-phospho-D-ribosyl)imidazole + H+ + Phosphate in the cytoplasm. Phosphoribosylaminoimidazole synthetase (EC 6.3.3.1), encoded by LG01807 [LGG_01807].
- 3 CMP + H2O -> Cytidine + Phosphate in the cytoplasm. 3  nucleotidase  3  cMP (EC 3.1.3.6), encoded by LG01370 [LGG_01370] or LG02376 [LGG_02376].
- 3 AMP + H2O -> Adenosine + Phosphate in the cytoplasm. 3  nucleotidase  3  AMP (EC 3.1.3.6), encoded by LG01370 [LGG_01370] or LG02376 [LGG_02376].

Genes: LG02376, LG01370, LG01809, LG01811, LG01810, LG01807

Subsystem: Nucleotides and nucleic acids